1896989.0 (lanl/friendlyNets): Pantothenate and CoA biosynthesis
Organism: Clostridium sp. CAG:354_28_25
3 reactions and 3 genes.
The model file names no subsystems; reactions are grouped by the subsystem or pathway that their identifiers have in BiGG, VMH, KEGG or MetaCyc, so a group may be only a fragment of its pathway.

- Phosphopantetheine + ATP => PPi + Dephospho-CoA in the cytosol. ATP:pantetheine-4'-phosphate adenylyltransferase (EC 2.7.7.3), encoded by OKZ60933.1.
- Dephospho-CoA + ATP => ADP + CoA + H+ in the cytosol. ATP:dephospho-CoA 3'-phosphotransferase (EC 2.7.1.24), encoded by OKZ60895.1.
- apo-ACP + CoA <=> Adenosine 3-5-bisphosphate + ACP in the cytosol. CoA:apo-[acyl-carrier-protein] pantetheinephosphotransferase (EC 2.7.8.-, 2.7.8.7), encoded by OKZ60831.1.

Genes: OKZ60895.1, OKZ60933.1, OKZ60831.1